Pathway: Inositol phosphate metabolism - Halomonas sp. TD01
KEGG pathway hbp00562
Organism: Halomonas sp. TD01 (Prokaryotes > Bacteria > other Gammaproteobacteria > Halomonas)
Projected from a reference pathway through KEGG orthologs, so not all of it need apply to this organism.
Class: Metabolism > Carbohydrate metabolism

[Reactions]
* 1D-myo-Inositol 3-phosphate => myo-Inositol. 1D-myo-Inositol 3-phosphate + H2O <=> myo-Inositol + Orthophosphate (R01187, EC 3.1.3.25). Catalysed by myo-inositol-1(or 4)-monophosphatase: HPTD01_2990, HPTD01_303, HPTD01_487.
* Inositol 1-phosphate => myo-Inositol. Inositol 1-phosphate + H2O <=> myo-Inositol + Orthophosphate (R01185, EC 3.1.3.25). Catalysed by myo-inositol-1(or 4)-monophosphatase: HPTD01_2990, HPTD01_303, HPTD01_487.
* myo-Inositol <=> 2,4,6/3,5-Pentahydroxycyclohexanone. myo-Inositol + NAD+ <=> 2,4,6/3,5-Pentahydroxycyclohexanone + NADH + H+ (R01183, EC 1.1.1.18). Catalysed by myo-inositol 2-dehydrogenase / D-chiro-inositol 1-dehydrogenase: HPTD01_1546.
* 2,4,6/3,5-Pentahydroxycyclohexanone <=> 3D-3,5/4-Trihydroxycyclohexane-1,2-dione. 2,4,6/3,5-Pentahydroxycyclohexanone <=> 3D-3,5/4-Trihydroxycyclohexane-1,2-dione + H2O (R02782, EC 4.2.1.44). Catalysed by inosose dehydratase: HPTD01_1554.
* 3D-3,5/4-Trihydroxycyclohexane-1,2-dione => 5-Deoxy-D-glucuronate. 3D-3,5/4-Trihydroxycyclohexane-1,2-dione + H2O <=> 5-Deoxy-D-glucuronate (R08603, EC 3.7.1.22). Catalysed by 3D-(3,5/4)-trihydroxycyclohexane-1,2-dione acylhydrolase (decyclizing): HPTD01_1553.
* 5-Deoxy-D-glucuronate <=> 2-Deoxy-5-keto-D-gluconic acid (R08503, EC 5.3.1.30). Catalysed by 5-deoxy-glucuronate isomerase: HPTD01_1545.
* 2-Deoxy-5-keto-D-gluconic acid => 2-Deoxy-5-keto-D-gluconic acid 6-phosphate. 2-Deoxy-5-keto-D-gluconic acid + ATP <=> 2-Deoxy-5-keto-D-gluconic acid 6-phosphate + ADP (R05661, EC 2.7.1.92). Catalysed by 5-dehydro-2-deoxygluconokinase: HPTD01_1552.
* 3-Oxopropanoate => Acetyl-CoA. 3-Oxopropanoate + CoA + NAD+ <=> Acetyl-CoA + CO2 + NADH + H+ (R00705, EC 1.2.1.18, 1.2.1.27). Catalysed by malonate-semialdehyde dehydrogenase (acetylating) / methylmalonate-semialdehyde dehydrogenase: HPTD01_1555, HPTD01_1604, HPTD01_2159, HPTD01_2219.
* 3-Oxopropanoate => Acetyl-CoA. 3-Oxopropanoate + CoA + NADP+ <=> Acetyl-CoA + CO2 + NADPH + H+ (R00706, EC 1.2.1.18). Catalysed by malonate-semialdehyde dehydrogenase (acetylating) / methylmalonate-semialdehyde dehydrogenase: HPTD01_1555, HPTD01_1604, HPTD01_2159, HPTD01_2219.
* Glycerone phosphate => D-Glyceraldehyde 3-phosphate. D-Glyceraldehyde 3-phosphate <=> Glycerone phosphate (R01015, EC 5.3.1.1). Catalysed by triosephosphate isomerase (TIM): HPTD01_802.
* myo-Inositol 4-phosphate => myo-Inositol. myo-Inositol 4-phosphate + H2O <=> myo-Inositol + Orthophosphate (R01186, EC 3.1.3.25). Catalysed by myo-inositol-1(or 4)-monophosphatase: HPTD01_2990, HPTD01_303, HPTD01_487.
* 1D-chiro-Inositol <=> 1-Keto-D-chiro-inositol. 1D-chiro-Inositol + NAD+ <=> 1-Keto-D-chiro-inositol + NADH + H+ (R09951, EC 1.1.1.369). Catalysed by myo-inositol 2-dehydrogenase / D-chiro-inositol 1-dehydrogenase: HPTD01_1546.
